One subsystem of Evidenced-Zma-Model_SEED_model (cropsinsilico/tissue-specific-FBA-models), a genome-scale metabolic model of Zea mays: 3 reactions and 5 genes.
The model file names no subsystems; reactions are grouped by the subsystem or pathway that their identifiers have in BiGG, VMH, KEGG or MetaCyc, so a group may be only a fragment of its pathway.

reaction | equation | compartment | EC | gene rule | PMID
3-mercaptopyruvate:cyanide sulfurtransferase | Blausaeure + Mercaptopyruvate ⇌ Pyruvate + Thiocyanate + H+ | cytosol_0 | 2.8.1.2 | GRMZM2G029262_T03.CDS or GRMZM2G029262_T05.CDS or GRMZM2G029262_T02.CDS or GRMZM2G029262_T04.CDS or GRMZM2G029262_T01.CDS | -
3-mercaptopyruvate sulfurtransferase | Blausaeure + Mercaptopyruvate ⇌ Pyruvate + Thiocyanate + H+ | mitochondria_0 | 2.8.1.2 | GRMZM2G029262_T03.CDS or GRMZM2G029262_T05.CDS or GRMZM2G029262_T02.CDS or GRMZM2G029262_T04.CDS or GRMZM2G029262_T01.CDS | -
3-mercaptopyruvate:cyanide sulfurtransferase | Blausaeure + Mercaptopyruvate ⇌ Pyruvate + Thiocyanate + H+ | nucleus_0 | 2.8.1.2 | GRMZM2G029262_T03.CDS or GRMZM2G029262_T05.CDS or GRMZM2G029262_T02.CDS or GRMZM2G029262_T04.CDS or GRMZM2G029262_T01.CDS | -

Subsystem: L-cysteine degradation III